Galactose metabolism in Actinomyces georgiae DSM 6843
Subsystem of AGORA 1.03 Actinomyces georgiae DSM 6843, a genome-scale metabolic model of Actinomyces georgiae DSM 6843. It holds 5 reactions and 7 genes.

1. b-galactosidase, EC 3.2.1.108, 3.2.1.23
   Water + Lactose => D-Galactose + D-glucose  (cytosol)
   Genes: (g.207006.CDS.440 or g.207006.CDS.1168 or g.207006.CDS.236) or (g.207006.CDS.236 or g.207006.CDS.1168 or g.207006.CDS.440)

2. Galactokinase
   ATP + D-Galactose => ADP + (2R,3R,4S,5R,6R)-3,4,5-trihydroxy-6-(hydroxymethyl)oxan-2-yl phosphate + proton  (cytosol)
   Genes: g.207006.CDS.1918

3. UDPglucose-Hexose-1-Phosphate Uridylyltransferase, EC 2.7.7.12
   (2R,3R,4S,5R,6R)-3,4,5-trihydroxy-6-(hydroxymethyl)oxan-2-yl phosphate + UDPglucose <=> D-Glucose 1-phosphate + UDP-D-galactose(2-)  (cytosol)

4. UTP-Glucose-1-Phosphate Uridylyltransferase
   D-Glucose 1-phosphate + proton + UTP <=> Diphosphate + UDPglucose  (cytosol)
   Genes: g.207006.CDS.625

5. UDPglucose 4-Epimerase, EC 5.1.3.2
   UDPglucose <=> UDP-D-galactose(2-)  (cytosol)
   Genes: g.207006.CDS.137 or g.207006.CDS.1120